One subsystem of Model Exported from COBRA Toolbox (emilpaulitz/PCM), a genome-scale metabolic model of an organism or community that the file does not name: 5926 reactions and 125 genes (part 106 of 223).

reaction | equation | compartment | EC | gene rule | PMID
photosystem II | 2 H2O, water [chloroplast] + 4 H+, proton [chloroplast] + 4 Photon [chloroplast] + 2 Plastoquinone-9 [chloroplast] + 0.00847227 prot_G00024 [chloroplast] + 0.00585607 prot_G00137 [chloroplast] + 0.00852701 prot_G00232 [chloroplast] + 0.0043989 prot_G00284 [chloroplast] + 0.00411388 prot_G00503 [chloroplast] + 0.00354605 prot_G00579 [chloroplast] + 0.0105973 prot_G00800 [chloroplast] + 0.00334461 prot_G00816 [chloroplast] + 0.00721216 prot_G01079 [chloroplast] + 0.0106965 prot_G01588 [chloroplast] + 0.0170967 prot_G01639 [chloroplast] + 0.0266649 prot_G01696 [chloroplast] + 0.0033811 prot_G01722 [chloroplast] + 0.0144323 prot_P56761 [chloroplast] + 0.00342562 prot_P56779 [chloroplast] + 0.00150243 prot_P56781 [chloroplast] + 0.0025454 prot_P56782 [chloroplast] + 0.00239724 prot_P56790 [chloroplast] + 0.00163125 prot_P60129 [chloroplast] + 0.00139477 prot_P61839 [chloroplast] + 0.00161446 prot_P62095 [chloroplast] + 0.00152104 prot_P62100 [chloroplast] + 0.00138054 prot_P62109 [chloroplast] + 0.00172321 prot_P62113 [chloroplast] => O2, oxygen [chloroplast] + 4 H+, proton [thylakoidLumen] + 2 Plastoquinol-9 [chloroplast] | several | 1.10.3.9 | ATTanz_1_CG10360 and ATTanz_1_CG10590 and ATTanz_1_CG10930 and ATTanz_1_CG11460 and ATTanz_1_1G15490 and ATTanz_1_1G42390 and ATTanz_1_1G59910 and ATTanz_1_1G70640 and ATTanz_1_2G14190 and ATTanz_1_2G29960 and ATTanz_1_3G30260 and ATTanz_1_3G46540 and ATTanz_1_4G28350 and AtCg00070 and AtCg00080 and AtCg00220 and AtCg00270 and AtCg00300 and AtCg00550 and AtCg00560 and AtCg00570 and AtCg00580 and AtCg00690 and AtCg00700 | -
photosystem II | 2 H2O, water [chloroplast] + 4 H+, proton [chloroplast] + 4 Photon [chloroplast] + 2 Plastoquinone-9 [chloroplast] + 0.00847227 prot_G00024 [chloroplast] + 0.00585607 prot_G00137 [chloroplast] + 0.00852701 prot_G00232 [chloroplast] + 0.0043989 prot_G00284 [chloroplast] + 0.00411388 prot_G00503 [chloroplast] + 0.00354605 prot_G00579 [chloroplast] + 0.0105973 prot_G00800 [chloroplast] + 0.00334461 prot_G00816 [chloroplast] + 0.00721216 prot_G01079 [chloroplast] + 0.0118793 prot_G01589 [chloroplast] + 0.0170967 prot_G01639 [chloroplast] + 0.0033811 prot_G01684 [chloroplast] + 0.0266649 prot_G01698 [chloroplast] + 0.0144323 prot_P56761 [chloroplast] + 0.00342562 prot_P56779 [chloroplast] + 0.00150243 prot_P56781 [chloroplast] + 0.0025454 prot_P56782 [chloroplast] + 0.00239724 prot_P56790 [chloroplast] + 0.00163125 prot_P60129 [chloroplast] + 0.00139477 prot_P61839 [chloroplast] + 0.00161446 prot_P62095 [chloroplast] + 0.00152104 prot_P62100 [chloroplast] + 0.00138054 prot_P62109 [chloroplast] + 0.00172321 prot_P62113 [chloroplast] => O2, oxygen [chloroplast] + 4 H+, proton [thylakoidLumen] + 2 Plastoquinol-9 [chloroplast] | several | 1.10.3.9 | ATTanz_1_CG10300 and ATTanz_1_CG10540 and ATTanz_1_CG10930 and ATTanz_1_CG11570 and ATTanz_1_1G15490 and ATTanz_1_1G42390 and ATTanz_1_1G59910 and ATTanz_1_1G70640 and ATTanz_1_2G14190 and ATTanz_1_2G29960 and ATTanz_1_3G30260 and ATTanz_1_3G46540 and ATTanz_1_4G28350 and AtCg00070 and AtCg00080 and AtCg00220 and AtCg00270 and AtCg00300 and AtCg00550 and AtCg00560 and AtCg00570 and AtCg00580 and AtCg00690 and AtCg00700 | -
photosystem II | 2 H2O, water [chloroplast] + 4 H+, proton [chloroplast] + 4 Photon [chloroplast] + 2 Plastoquinone-9 [chloroplast] + 0.00847227 prot_G00024 [chloroplast] + 0.00585607 prot_G00137 [chloroplast] + 0.00852701 prot_G00232 [chloroplast] + 0.0043989 prot_G00284 [chloroplast] + 0.00411388 prot_G00503 [chloroplast] + 0.00354605 prot_G00579 [chloroplast] + 0.0105973 prot_G00800 [chloroplast] + 0.00334461 prot_G00816 [chloroplast] + 0.00721216 prot_G01079 [chloroplast] + 0.0118793 prot_G01589 [chloroplast] + 0.0033811 prot_G01664 [chloroplast] + 0.0167511 prot_G01767 [chloroplast] + 0.014829 prot_G01779 [chloroplast] + 0.0144323 prot_P56761 [chloroplast] + 0.00342562 prot_P56779 [chloroplast] + 0.00150243 prot_P56781 [chloroplast] + 0.0025454 prot_P56782 [chloroplast] + 0.00239724 prot_P56790 [chloroplast] + 0.00163125 prot_P60129 [chloroplast] + 0.00139477 prot_P61839 [chloroplast] + 0.00161446 prot_P62095 [chloroplast] + 0.00152104 prot_P62100 [chloroplast] + 0.00138054 prot_P62109 [chloroplast] + 0.00172321 prot_P62113 [chloroplast] => O2, oxygen [chloroplast] + 4 H+, proton [thylakoidLumen] + 2 Plastoquinol-9 [chloroplast] | several | 1.10.3.9 | ATTanz_1_CG10300 and ATTanz_1_CG10430 and ATTanz_1_CG11260 and ATTanz_1_CG11350 and ATTanz_1_1G15490 and ATTanz_1_1G42390 and ATTanz_1_1G59910 and ATTanz_1_1G70640 and ATTanz_1_2G14190 and ATTanz_1_2G29960 and ATTanz_1_3G30260 and ATTanz_1_3G46540 and ATTanz_1_4G28350 and AtCg00070 and AtCg00080 and AtCg00220 and AtCg00270 and AtCg00300 and AtCg00550 and AtCg00560 and AtCg00570 and AtCg00580 and AtCg00690 and AtCg00700 | -
photosystem II | 2 H2O, water [chloroplast] + 4 H+, proton [chloroplast] + 4 Photon [chloroplast] + 2 Plastoquinone-9 [chloroplast] + 0.00847227 prot_G00024 [chloroplast] + 0.00585607 prot_G00137 [chloroplast] + 0.00852701 prot_G00232 [chloroplast] + 0.0043989 prot_G00284 [chloroplast] + 0.00411388 prot_G00503 [chloroplast] + 0.00354605 prot_G00579 [chloroplast] + 0.0105973 prot_G00800 [chloroplast] + 0.00334461 prot_G00816 [chloroplast] + 0.00721216 prot_G01079 [chloroplast] + 0.0118793 prot_G01589 [chloroplast] + 0.0170967 prot_G01673 [chloroplast] + 0.0033811 prot_G01765 [chloroplast] + 0.014829 prot_G01779 [chloroplast] + 0.0144323 prot_P56761 [chloroplast] + 0.00342562 prot_P56779 [chloroplast] + 0.00150243 prot_P56781 [chloroplast] + 0.0025454 prot_P56782 [chloroplast] + 0.00239724 prot_P56790 [chloroplast] + 0.00163125 prot_P60129 [chloroplast] + 0.00139477 prot_P61839 [chloroplast] + 0.00161446 prot_P62095 [chloroplast] + 0.00152104 prot_P62100 [chloroplast] + 0.00138054 prot_P62109 [chloroplast] + 0.00172321 prot_P62113 [chloroplast] => O2, oxygen [chloroplast] + 4 H+, proton [thylakoidLumen] + 2 Plastoquinol-9 [chloroplast] | several | 1.10.3.9 | ATTanz_1_CG10300 and ATTanz_1_CG10430 and ATTanz_1_CG11250 and ATTanz_1_CG11360 and ATTanz_1_1G15490 and ATTanz_1_1G42390 and ATTanz_1_1G59910 and ATTanz_1_1G70640 and ATTanz_1_2G14190 and ATTanz_1_2G29960 and ATTanz_1_3G30260 and ATTanz_1_3G46540 and ATTanz_1_4G28350 and AtCg00070 and AtCg00080 and AtCg00220 and AtCg00270 and AtCg00300 and AtCg00550 and AtCg00560 and AtCg00570 and AtCg00580 and AtCg00690 and AtCg00700 | -
photosystem II | 2 H2O, water [chloroplast] + 4 H+, proton [chloroplast] + 4 Photon [chloroplast] + 2 Plastoquinone-9 [chloroplast] + 0.00847227 prot_G00024 [chloroplast] + 0.00585607 prot_G00137 [chloroplast] + 0.00852701 prot_G00232 [chloroplast] + 0.0043989 prot_G00284 [chloroplast] + 0.00411388 prot_G00503 [chloroplast] + 0.00354605 prot_G00579 [chloroplast] + 0.0105973 prot_G00800 [chloroplast] + 0.00334461 prot_G00816 [chloroplast] + 0.00721216 prot_G01079 [chloroplast] + 0.0118793 prot_G01589 [chloroplast] + 0.0170967 prot_G01731 [chloroplast] + 0.0033811 prot_G01740 [chloroplast] + 0.014829 prot_G01779 [chloroplast] + 0.0144323 prot_P56761 [chloroplast] + 0.00342562 prot_P56779 [chloroplast] + 0.00150243 prot_P56781 [chloroplast] + 0.0025454 prot_P56782 [chloroplast] + 0.00239724 prot_P56790 [chloroplast] + 0.00163125 prot_P60129 [chloroplast] + 0.00139477 prot_P61839 [chloroplast] + 0.00161446 prot_P62095 [chloroplast] + 0.00152104 prot_P62100 [chloroplast] + 0.00138054 prot_P62109 [chloroplast] + 0.00172321 prot_P62113 [chloroplast] => O2, oxygen [chloroplast] + 4 H+, proton [thylakoidLumen] + 2 Plastoquinol-9 [chloroplast] | several | 1.10.3.9 | ATTanz_1_CG10300 and ATTanz_1_CG10430 and ATTanz_1_CG11160 and ATTanz_1_CG11450 and ATTanz_1_1G15490 and ATTanz_1_1G42390 and ATTanz_1_1G59910 and ATTanz_1_1G70640 and ATTanz_1_2G14190 and ATTanz_1_2G29960 and ATTanz_1_3G30260 and ATTanz_1_3G46540 and ATTanz_1_4G28350 and AtCg00070 and AtCg00080 and AtCg00220 and AtCg00270 and AtCg00300 and AtCg00550 and AtCg00560 and AtCg00570 and AtCg00580 and AtCg00690 and AtCg00700 | -
photosystem II | 2 H2O, water [chloroplast] + 4 H+, proton [chloroplast] + 4 Photon [chloroplast] + 2 Plastoquinone-9 [chloroplast] + 0.00847227 prot_G00024 [chloroplast] + 0.00585607 prot_G00137 [chloroplast] + 0.00852701 prot_G00232 [chloroplast] + 0.0043989 prot_G00284 [chloroplast] + 0.00411388 prot_G00503 [chloroplast] + 0.00354605 prot_G00579 [chloroplast] + 0.0105973 prot_G00800 [chloroplast] + 0.00334461 prot_G00816 [chloroplast] + 0.00721216 prot_G01079 [chloroplast] + 0.0118793 prot_G01589 [chloroplast] + 0.0170967 prot_G01717 [chloroplast] + 0.0033811 prot_G01722 [chloroplast] + 0.014829 prot_G01779 [chloroplast] + 0.0144323 prot_P56761 [chloroplast] + 0.00342562 prot_P56779 [chloroplast] + 0.00150243 prot_P56781 [chloroplast] + 0.0025454 prot_P56782 [chloroplast] + 0.00239724 prot_P56790 [chloroplast] + 0.00163125 prot_P60129 [chloroplast] + 0.00139477 prot_P61839 [chloroplast] + 0.00161446 prot_P62095 [chloroplast] + 0.00152104 prot_P62100 [chloroplast] + 0.00138054 prot_P62109 [chloroplast] + 0.00172321 prot_P62113 [chloroplast] => O2, oxygen [chloroplast] + 4 H+, proton [thylakoidLumen] + 2 Plastoquinol-9 [chloroplast] | several | 1.10.3.9 | ATTanz_1_CG10300 and ATTanz_1_CG10430 and ATTanz_1_CG11150 and ATTanz_1_CG11460 and ATTanz_1_1G15490 and ATTanz_1_1G42390 and ATTanz_1_1G59910 and ATTanz_1_1G70640 and ATTanz_1_2G14190 and ATTanz_1_2G29960 and ATTanz_1_3G30260 and ATTanz_1_3G46540 and ATTanz_1_4G28350 and AtCg00070 and AtCg00080 and AtCg00220 and AtCg00270 and AtCg00300 and AtCg00550 and AtCg00560 and AtCg00570 and AtCg00580 and AtCg00690 and AtCg00700 | -
photosystem II | 2 H2O, water [chloroplast] + 4 H+, proton [chloroplast] + 4 Photon [chloroplast] + 2 Plastoquinone-9 [chloroplast] + 0.00847227 prot_G00024 [chloroplast] + 0.00585607 prot_G00137 [chloroplast] + 0.00852701 prot_G00232 [chloroplast] + 0.0043989 prot_G00284 [chloroplast] + 0.00411388 prot_G00503 [chloroplast] + 0.00354605 prot_G00579 [chloroplast] + 0.0105973 prot_G00800 [chloroplast] + 0.00334461 prot_G00816 [chloroplast] + 0.00721216 prot_G01079 [chloroplast] + 0.0033811 prot_G01664 [chloroplast] + 0.0266649 prot_G01698 [chloroplast] + 0.0118793 prot_G01706 [chloroplast] + 0.0167511 prot_G01767 [chloroplast] + 0.0144323 prot_P56761 [chloroplast] + 0.00342562 prot_P56779 [chloroplast] + 0.00150243 prot_P56781 [chloroplast] + 0.0025454 prot_P56782 [chloroplast] + 0.00239724 prot_P56790 [chloroplast] + 0.00163125 prot_P60129 [chloroplast] + 0.00139477 prot_P61839 [chloroplast] + 0.00161446 prot_P62095 [chloroplast] + 0.00152104 prot_P62100 [chloroplast] + 0.00138054 prot_P62109 [chloroplast] + 0.00172321 prot_P62113 [chloroplast] => O2, oxygen [chloroplast] + 4 H+, proton [thylakoidLumen] + 2 Plastoquinol-9 [chloroplast] | several | 1.10.3.9 | ATTanz_1_CG10190 and ATTanz_1_CG10540 and ATTanz_1_CG11260 and ATTanz_1_CG11350 and ATTanz_1_1G15490 and ATTanz_1_1G42390 and ATTanz_1_1G59910 and ATTanz_1_1G70640 and ATTanz_1_2G14190 and ATTanz_1_2G29960 and ATTanz_1_3G30260 and ATTanz_1_3G46540 and ATTanz_1_4G28350 and AtCg00070 and AtCg00080 and AtCg00220 and AtCg00270 and AtCg00300 and AtCg00550 and AtCg00560 and AtCg00570 and AtCg00580 and AtCg00690 and AtCg00700 | -
photosystem II | 2 H2O, water [chloroplast] + 4 H+, proton [chloroplast] + 4 Photon [chloroplast] + 2 Plastoquinone-9 [chloroplast] + 0.00847227 prot_G00024 [chloroplast] + 0.00585607 prot_G00137 [chloroplast] + 0.00852701 prot_G00232 [chloroplast] + 0.0043989 prot_G00284 [chloroplast] + 0.00411388 prot_G00503 [chloroplast] + 0.00354605 prot_G00579 [chloroplast] + 0.0105973 prot_G00800 [chloroplast] + 0.00334461 prot_G00816 [chloroplast] + 0.00721216 prot_G01079 [chloroplast] + 0.0170967 prot_G01673 [chloroplast] + 0.0266649 prot_G01698 [chloroplast] + 0.0118793 prot_G01706 [chloroplast] + 0.0033811 prot_G01765 [chloroplast] + 0.0144323 prot_P56761 [chloroplast] + 0.00342562 prot_P56779 [chloroplast] + 0.00150243 prot_P56781 [chloroplast] + 0.0025454 prot_P56782 [chloroplast] + 0.00239724 prot_P56790 [chloroplast] + 0.00163125 prot_P60129 [chloroplast] + 0.00139477 prot_P61839 [chloroplast] + 0.00161446 prot_P62095 [chloroplast] + 0.00152104 prot_P62100 [chloroplast] + 0.00138054 prot_P62109 [chloroplast] + 0.00172321 prot_P62113 [chloroplast] => O2, oxygen [chloroplast] + 4 H+, proton [thylakoidLumen] + 2 Plastoquinol-9 [chloroplast] | several | 1.10.3.9 | ATTanz_1_CG10190 and ATTanz_1_CG10540 and ATTanz_1_CG11250 and ATTanz_1_CG11360 and ATTanz_1_1G15490 and ATTanz_1_1G42390 and ATTanz_1_1G59910 and ATTanz_1_1G70640 and ATTanz_1_2G14190 and ATTanz_1_2G29960 and ATTanz_1_3G30260 and ATTanz_1_3G46540 and ATTanz_1_4G28350 and AtCg00070 and AtCg00080 and AtCg00220 and AtCg00270 and AtCg00300 and AtCg00550 and AtCg00560 and AtCg00570 and AtCg00580 and AtCg00690 and AtCg00700 | -
photosystem II | 2 H2O, water [chloroplast] + 4 H+, proton [chloroplast] + 4 Photon [chloroplast] + 2 Plastoquinone-9 [chloroplast] + 0.00847227 prot_G00024 [chloroplast] + 0.00585607 prot_G00137 [chloroplast] + 0.00852701 prot_G00232 [chloroplast] + 0.0043989 prot_G00284 [chloroplast] + 0.00411388 prot_G00503 [chloroplast] + 0.00354605 prot_G00579 [chloroplast] + 0.0105973 prot_G00800 [chloroplast] + 0.00334461 prot_G00816 [chloroplast] + 0.00721216 prot_G01079 [chloroplast] + 0.0266649 prot_G01698 [chloroplast] + 0.0118793 prot_G01706 [chloroplast] + 0.0170967 prot_G01731 [chloroplast] + 0.0033811 prot_G01740 [chloroplast] + 0.0144323 prot_P56761 [chloroplast] + 0.00342562 prot_P56779 [chloroplast] + 0.00150243 prot_P56781 [chloroplast] + 0.0025454 prot_P56782 [chloroplast] + 0.00239724 prot_P56790 [chloroplast] + 0.00163125 prot_P60129 [chloroplast] + 0.00139477 prot_P61839 [chloroplast] + 0.00161446 prot_P62095 [chloroplast] + 0.00152104 prot_P62100 [chloroplast] + 0.00138054 prot_P62109 [chloroplast] + 0.00172321 prot_P62113 [chloroplast] => O2, oxygen [chloroplast] + 4 H+, proton [thylakoidLumen] + 2 Plastoquinol-9 [chloroplast] | several | 1.10.3.9 | ATTanz_1_CG10190 and ATTanz_1_CG10540 and ATTanz_1_CG11160 and ATTanz_1_CG11450 and ATTanz_1_1G15490 and ATTanz_1_1G42390 and ATTanz_1_1G59910 and ATTanz_1_1G70640 and ATTanz_1_2G14190 and ATTanz_1_2G29960 and ATTanz_1_3G30260 and ATTanz_1_3G46540 and ATTanz_1_4G28350 and AtCg00070 and AtCg00080 and AtCg00220 and AtCg00270 and AtCg00300 and AtCg00550 and AtCg00560 and AtCg00570 and AtCg00580 and AtCg00690 and AtCg00700 | -
photosystem II | 2 H2O, water [chloroplast] + 4 H+, proton [chloroplast] + 4 Photon [chloroplast] + 2 Plastoquinone-9 [chloroplast] + 0.00847227 prot_G00024 [chloroplast] + 0.00585607 prot_G00137 [chloroplast] + 0.00852701 prot_G00232 [chloroplast] + 0.0043989 prot_G00284 [chloroplast] + 0.00411388 prot_G00503 [chloroplast] + 0.00354605 prot_G00579 [chloroplast] + 0.0105973 prot_G00800 [chloroplast] + 0.00334461 prot_G00816 [chloroplast] + 0.00721216 prot_G01079 [chloroplast] + 0.0266649 prot_G01698 [chloroplast] + 0.0118793 prot_G01706 [chloroplast] + 0.0170967 prot_G01717 [chloroplast] + 0.0033811 prot_G01722 [chloroplast] + 0.0144323 prot_P56761 [chloroplast] + 0.00342562 prot_P56779 [chloroplast] + 0.00150243 prot_P56781 [chloroplast] + 0.0025454 prot_P56782 [chloroplast] + 0.00239724 prot_P56790 [chloroplast] + 0.00163125 prot_P60129 [chloroplast] + 0.00139477 prot_P61839 [chloroplast] + 0.00161446 prot_P62095 [chloroplast] + 0.00152104 prot_P62100 [chloroplast] + 0.00138054 prot_P62109 [chloroplast] + 0.00172321 prot_P62113 [chloroplast] => O2, oxygen [chloroplast] + 4 H+, proton [thylakoidLumen] + 2 Plastoquinol-9 [chloroplast] | several | 1.10.3.9 | ATTanz_1_CG10190 and ATTanz_1_CG10540 and ATTanz_1_CG11150 and ATTanz_1_CG11460 and ATTanz_1_1G15490 and ATTanz_1_1G42390 and ATTanz_1_1G59910 and ATTanz_1_1G70640 and ATTanz_1_2G14190 and ATTanz_1_2G29960 and ATTanz_1_3G30260 and ATTanz_1_3G46540 and ATTanz_1_4G28350 and AtCg00070 and AtCg00080 and AtCg00220 and AtCg00270 and AtCg00300 and AtCg00550 and AtCg00560 and AtCg00570 and AtCg00580 and AtCg00690 and AtCg00700 | -
photosystem II | 2 H2O, water [chloroplast] + 4 H+, proton [chloroplast] + 4 Photon [chloroplast] + 2 Plastoquinone-9 [chloroplast] + 0.00847227 prot_G00024 [chloroplast] + 0.00585607 prot_G00137 [chloroplast] + 0.00852701 prot_G00232 [chloroplast] + 0.0043989 prot_G00284 [chloroplast] + 0.00411388 prot_G00503 [chloroplast] + 0.00354605 prot_G00579 [chloroplast] + 0.00334461 prot_G00816 [chloroplast] + 0.00721216 prot_G01079 [chloroplast] + 0.0106338 prot_G01365 [chloroplast] + 0.0170967 prot_G01673 [chloroplast] + 0.0266649 prot_G01698 [chloroplast] + 0.0033811 prot_G01722 [chloroplast] + 0.0118793 prot_G01761 [chloroplast] + 0.0144323 prot_P56761 [chloroplast] + 0.00342562 prot_P56779 [chloroplast] + 0.00150243 prot_P56781 [chloroplast] + 0.0025454 prot_P56782 [chloroplast] + 0.00239724 prot_P56790 [chloroplast] + 0.00163125 prot_P60129 [chloroplast] + 0.00139477 prot_P61839 [chloroplast] + 0.00161446 prot_P62095 [chloroplast] + 0.00152104 prot_P62100 [chloroplast] + 0.00138054 prot_P62109 [chloroplast] + 0.00172321 prot_P62113 [chloroplast] => O2, oxygen [chloroplast] + 4 H+, proton [thylakoidLumen] + 2 Plastoquinol-9 [chloroplast] | several | 1.10.3.9 | ATTanz_1_CG10540 and ATTanz_1_CG11250 and ATTanz_1_CG11460 and ATTanz_1_CG12230 and ATTanz_1_1G15490 and ATTanz_1_1G42390 and ATTanz_1_1G59910 and ATTanz_1_1G70640 and ATTanz_1_2G14190 and ATTanz_1_2G29960 and ATTanz_1_3G30260 and ATTanz_1_4G28350 and ATTanz_1_5G66040 and AtCg00070 and AtCg00080 and AtCg00220 and AtCg00270 and AtCg00300 and AtCg00550 and AtCg00560 and AtCg00570 and AtCg00580 and AtCg00690 and AtCg00700 | -
photosystem II | 2 H2O, water [chloroplast] + 4 H+, proton [chloroplast] + 4 Photon [chloroplast] + 2 Plastoquinone-9 [chloroplast] + 0.00847227 prot_G00024 [chloroplast] + 0.00585607 prot_G00137 [chloroplast] + 0.00852701 prot_G00232 [chloroplast] + 0.0043989 prot_G00284 [chloroplast] + 0.00411388 prot_G00503 [chloroplast] + 0.00354605 prot_G00579 [chloroplast] + 0.00334461 prot_G00816 [chloroplast] + 0.00721216 prot_G01079 [chloroplast] + 0.0106338 prot_G01365 [chloroplast] + 0.0106965 prot_G01588 [chloroplast] + 0.0266649 prot_G01696 [chloroplast] + 0.0170967 prot_G01731 [chloroplast] + 0.0033811 prot_G01740 [chloroplast] + 0.0144323 prot_P56761 [chloroplast] + 0.00342562 prot_P56779 [chloroplast] + 0.00150243 prot_P56781 [chloroplast] + 0.0025454 prot_P56782 [chloroplast] + 0.00239724 prot_P56790 [chloroplast] + 0.00163125 prot_P60129 [chloroplast] + 0.00139477 prot_P61839 [chloroplast] + 0.00161446 prot_P62095 [chloroplast] + 0.00152104 prot_P62100 [chloroplast] + 0.00138054 prot_P62109 [chloroplast] + 0.00172321 prot_P62113 [chloroplast] => O2, oxygen [chloroplast] + 4 H+, proton [thylakoidLumen] + 2 Plastoquinol-9 [chloroplast] | several | 1.10.3.9 | ATTanz_1_CG10360 and ATTanz_1_CG10590 and ATTanz_1_CG11160 and ATTanz_1_CG11450 and ATTanz_1_1G15490 and ATTanz_1_1G42390 and ATTanz_1_1G59910 and ATTanz_1_1G70640 and ATTanz_1_2G14190 and ATTanz_1_2G29960 and ATTanz_1_3G30260 and ATTanz_1_4G28350 and ATTanz_1_5G66040 and AtCg00070 and AtCg00080 and AtCg00220 and AtCg00270 and AtCg00300 and AtCg00550 and AtCg00560 and AtCg00570 and AtCg00580 and AtCg00690 and AtCg00700 | -
photosystem II | 2 H2O, water [chloroplast] + 4 H+, proton [chloroplast] + 4 Photon [chloroplast] + 2 Plastoquinone-9 [chloroplast] + 0.00847227 prot_G00024 [chloroplast] + 0.00585607 prot_G00137 [chloroplast] + 0.00852701 prot_G00232 [chloroplast] + 0.0043989 prot_G00284 [chloroplast] + 0.00411388 prot_G00503 [chloroplast] + 0.00354605 prot_G00579 [chloroplast] + 0.0105973 prot_G00800 [chloroplast] + 0.00334461 prot_G00816 [chloroplast] + 0.00721216 prot_G01079 [chloroplast] + 0.0033811 prot_G01684 [chloroplast] + 0.0118793 prot_G01706 [chloroplast] + 0.0170967 prot_G01717 [chloroplast] + 0.014829 prot_G01779 [chloroplast] + 0.0144323 prot_P56761 [chloroplast] + 0.00342562 prot_P56779 [chloroplast] + 0.00150243 prot_P56781 [chloroplast] + 0.0025454 prot_P56782 [chloroplast] + 0.00239724 prot_P56790 [chloroplast] + 0.00163125 prot_P60129 [chloroplast] + 0.00139477 prot_P61839 [chloroplast] + 0.00161446 prot_P62095 [chloroplast] + 0.00152104 prot_P62100 [chloroplast] + 0.00138054 prot_P62109 [chloroplast] + 0.00172321 prot_P62113 [chloroplast] => O2, oxygen [chloroplast] + 4 H+, proton [thylakoidLumen] + 2 Plastoquinol-9 [chloroplast] | several | 1.10.3.9 | ATTanz_1_CG10190 and ATTanz_1_CG10430 and ATTanz_1_CG11150 and ATTanz_1_CG11570 and ATTanz_1_1G15490 and ATTanz_1_1G42390 and ATTanz_1_1G59910 and ATTanz_1_1G70640 and ATTanz_1_2G14190 and ATTanz_1_2G29960 and ATTanz_1_3G30260 and ATTanz_1_3G46540 and ATTanz_1_4G28350 and AtCg00070 and AtCg00080 and AtCg00220 and AtCg00270 and AtCg00300 and AtCg00550 and AtCg00560 and AtCg00570 and AtCg00580 and AtCg00690 and AtCg00700 | -
photosystem II | 2 H2O, water [chloroplast] + 4 H+, proton [chloroplast] + 4 Photon [chloroplast] + 2 Plastoquinone-9 [chloroplast] + 0.00847227 prot_G00024 [chloroplast] + 0.00585607 prot_G00137 [chloroplast] + 0.00852701 prot_G00232 [chloroplast] + 0.0043989 prot_G00284 [chloroplast] + 0.00411388 prot_G00503 [chloroplast] + 0.00354605 prot_G00579 [chloroplast] + 0.0105973 prot_G00800 [chloroplast] + 0.00334461 prot_G00816 [chloroplast] + 0.00721216 prot_G01079 [chloroplast] + 0.0266649 prot_G01696 [chloroplast] + 0.0118793 prot_G01726 [chloroplast] + 0.0033811 prot_G01765 [chloroplast] + 0.0167511 prot_G01767 [chloroplast] + 0.0144323 prot_P56761 [chloroplast] + 0.00342562 prot_P56779 [chloroplast] + 0.00150243 prot_P56781 [chloroplast] + 0.0025454 prot_P56782 [chloroplast] + 0.00239724 prot_P56790 [chloroplast] + 0.00163125 prot_P60129 [chloroplast] + 0.00139477 prot_P61839 [chloroplast] + 0.00161446 prot_P62095 [chloroplast] + 0.00152104 prot_P62100 [chloroplast] + 0.00138054 prot_P62109 [chloroplast] + 0.00172321 prot_P62113 [chloroplast] => O2, oxygen [chloroplast] + 4 H+, proton [thylakoidLumen] + 2 Plastoquinol-9 [chloroplast] | several | 1.10.3.9 | ATTanz_1_CG10040 and ATTanz_1_CG10590 and ATTanz_1_CG11350 and ATTanz_1_CG11360 and ATTanz_1_1G15490 and ATTanz_1_1G42390 and ATTanz_1_1G59910 and ATTanz_1_1G70640 and ATTanz_1_2G14190 and ATTanz_1_2G29960 and ATTanz_1_3G30260 and ATTanz_1_3G46540 and ATTanz_1_4G28350 and AtCg00070 and AtCg00080 and AtCg00220 and AtCg00270 and AtCg00300 and AtCg00550 and AtCg00560 and AtCg00570 and AtCg00580 and AtCg00690 and AtCg00700 | -
photosystem II | 2 H2O, water [chloroplast] + 4 H+, proton [chloroplast] + 4 Photon [chloroplast] + 2 Plastoquinone-9 [chloroplast] + 0.00847227 prot_G00024 [chloroplast] + 0.00585607 prot_G00137 [chloroplast] + 0.00852701 prot_G00232 [chloroplast] + 0.0043989 prot_G00284 [chloroplast] + 0.00411388 prot_G00503 [chloroplast] + 0.00354605 prot_G00579 [chloroplast] + 0.0105973 prot_G00800 [chloroplast] + 0.00334461 prot_G00816 [chloroplast] + 0.00721216 prot_G01079 [chloroplast] + 0.0033811 prot_G01664 [chloroplast] + 0.0266649 prot_G01696 [chloroplast] + 0.0118793 prot_G01726 [chloroplast] + 0.0170967 prot_G01731 [chloroplast] + 0.0144323 prot_P56761 [chloroplast] + 0.00342562 prot_P56779 [chloroplast] + 0.00150243 prot_P56781 [chloroplast] + 0.0025454 prot_P56782 [chloroplast] + 0.00239724 prot_P56790 [chloroplast] + 0.00163125 prot_P60129 [chloroplast] + 0.00139477 prot_P61839 [chloroplast] + 0.00161446 prot_P62095 [chloroplast] + 0.00152104 prot_P62100 [chloroplast] + 0.00138054 prot_P62109 [chloroplast] + 0.00172321 prot_P62113 [chloroplast] => O2, oxygen [chloroplast] + 4 H+, proton [thylakoidLumen] + 2 Plastoquinol-9 [chloroplast] | several | 1.10.3.9 | ATTanz_1_CG10040 and ATTanz_1_CG10590 and ATTanz_1_CG11260 and ATTanz_1_CG11450 and ATTanz_1_1G15490 and ATTanz_1_1G42390 and ATTanz_1_1G59910 and ATTanz_1_1G70640 and ATTanz_1_2G14190 and ATTanz_1_2G29960 and ATTanz_1_3G30260 and ATTanz_1_3G46540 and ATTanz_1_4G28350 and AtCg00070 and AtCg00080 and AtCg00220 and AtCg00270 and AtCg00300 and AtCg00550 and AtCg00560 and AtCg00570 and AtCg00580 and AtCg00690 and AtCg00700 | -
photosystem II | 2 H2O, water [chloroplast] + 4 H+, proton [chloroplast] + 4 Photon [chloroplast] + 2 Plastoquinone-9 [chloroplast] + 0.00847227 prot_G00024 [chloroplast] + 0.00585607 prot_G00137 [chloroplast] + 0.00852701 prot_G00232 [chloroplast] + 0.0043989 prot_G00284 [chloroplast] + 0.00411388 prot_G00503 [chloroplast] + 0.00354605 prot_G00579 [chloroplast] + 0.0105973 prot_G00800 [chloroplast] + 0.00334461 prot_G00816 [chloroplast] + 0.00721216 prot_G01079 [chloroplast] + 0.0170967 prot_G01673 [chloroplast] + 0.0266649 prot_G01696 [chloroplast] + 0.0033811 prot_G01722 [chloroplast] + 0.0118793 prot_G01726 [chloroplast] + 0.0144323 prot_P56761 [chloroplast] + 0.00342562 prot_P56779 [chloroplast] + 0.00150243 prot_P56781 [chloroplast] + 0.0025454 prot_P56782 [chloroplast] + 0.00239724 prot_P56790 [chloroplast] + 0.00163125 prot_P60129 [chloroplast] + 0.00139477 prot_P61839 [chloroplast] + 0.00161446 prot_P62095 [chloroplast] + 0.00152104 prot_P62100 [chloroplast] + 0.00138054 prot_P62109 [chloroplast] + 0.00172321 prot_P62113 [chloroplast] => O2, oxygen [chloroplast] + 4 H+, proton [thylakoidLumen] + 2 Plastoquinol-9 [chloroplast] | several | 1.10.3.9 | ATTanz_1_CG10040 and ATTanz_1_CG10590 and ATTanz_1_CG11250 and ATTanz_1_CG11460 and ATTanz_1_1G15490 and ATTanz_1_1G42390 and ATTanz_1_1G59910 and ATTanz_1_1G70640 and ATTanz_1_2G14190 and ATTanz_1_2G29960 and ATTanz_1_3G30260 and ATTanz_1_3G46540 and ATTanz_1_4G28350 and AtCg00070 and AtCg00080 and AtCg00220 and AtCg00270 and AtCg00300 and AtCg00550 and AtCg00560 and AtCg00570 and AtCg00580 and AtCg00690 and AtCg00700 | -
photosystem II | 2 H2O, water [chloroplast] + 4 H+, proton [chloroplast] + 4 Photon [chloroplast] + 2 Plastoquinone-9 [chloroplast] + 0.00847227 prot_G00024 [chloroplast] + 0.00585607 prot_G00137 [chloroplast] + 0.00852701 prot_G00232 [chloroplast] + 0.0043989 prot_G00284 [chloroplast] + 0.00411388 prot_G00503 [chloroplast] + 0.00354605 prot_G00579 [chloroplast] + 0.0105973 prot_G00800 [chloroplast] + 0.00334461 prot_G00816 [chloroplast] + 0.00721216 prot_G01079 [chloroplast] + 0.0118793 prot_G01589 [chloroplast] + 0.0033811 prot_G01636 [chloroplast] + 0.0266649 prot_G01698 [chloroplast] + 0.0170967 prot_G01731 [chloroplast] + 0.0144323 prot_P56761 [chloroplast] + 0.00342562 prot_P56779 [chloroplast] + 0.00150243 prot_P56781 [chloroplast] + 0.0025454 prot_P56782 [chloroplast] + 0.00239724 prot_P56790 [chloroplast] + 0.00163125 prot_P60129 [chloroplast] + 0.00139477 prot_P61839 [chloroplast] + 0.00161446 prot_P62095 [chloroplast] + 0.00152104 prot_P62100 [chloroplast] + 0.00138054 prot_P62109 [chloroplast] + 0.00172321 prot_P62113 [chloroplast] => O2, oxygen [chloroplast] + 4 H+, proton [thylakoidLumen] + 2 Plastoquinol-9 [chloroplast] | several | 1.10.3.9 | ATTanz_1_CG10300 and ATTanz_1_CG10540 and ATTanz_1_CG11040 and ATTanz_1_CG11450 and ATTanz_1_1G15490 and ATTanz_1_1G42390 and ATTanz_1_1G59910 and ATTanz_1_1G70640 and ATTanz_1_2G14190 and ATTanz_1_2G29960 and ATTanz_1_3G30260 and ATTanz_1_3G46540 and ATTanz_1_4G28350 and AtCg00070 and AtCg00080 and AtCg00220 and AtCg00270 and AtCg00300 and AtCg00550 and AtCg00560 and AtCg00570 and AtCg00580 and AtCg00690 and AtCg00700 | -
photosystem II | 2 H2O, water [chloroplast] + 4 H+, proton [chloroplast] + 4 Photon [chloroplast] + 2 Plastoquinone-9 [chloroplast] + 0.00847227 prot_G00024 [chloroplast] + 0.00585607 prot_G00137 [chloroplast] + 0.00852701 prot_G00232 [chloroplast] + 0.0043989 prot_G00284 [chloroplast] + 0.00411388 prot_G00503 [chloroplast] + 0.00354605 prot_G00579 [chloroplast] + 0.0105973 prot_G00800 [chloroplast] + 0.00334461 prot_G00816 [chloroplast] + 0.00721216 prot_G01079 [chloroplast] + 0.0118793 prot_G01589 [chloroplast] + 0.0170967 prot_G01601 [chloroplast] + 0.0266649 prot_G01698 [chloroplast] + 0.0033811 prot_G01722 [chloroplast] + 0.0144323 prot_P56761 [chloroplast] + 0.00342562 prot_P56779 [chloroplast] + 0.00150243 prot_P56781 [chloroplast] + 0.0025454 prot_P56782 [chloroplast] + 0.00239724 prot_P56790 [chloroplast] + 0.00163125 prot_P60129 [chloroplast] + 0.00139477 prot_P61839 [chloroplast] + 0.00161446 prot_P62095 [chloroplast] + 0.00152104 prot_P62100 [chloroplast] + 0.00138054 prot_P62109 [chloroplast] + 0.00172321 prot_P62113 [chloroplast] => O2, oxygen [chloroplast] + 4 H+, proton [thylakoidLumen] + 2 Plastoquinol-9 [chloroplast] | several | 1.10.3.9 | ATTanz_1_CG10300 and ATTanz_1_CG10540 and ATTanz_1_CG11030 and ATTanz_1_CG11460 and ATTanz_1_1G15490 and ATTanz_1_1G42390 and ATTanz_1_1G59910 and ATTanz_1_1G70640 and ATTanz_1_2G14190 and ATTanz_1_2G29960 and ATTanz_1_3G30260 and ATTanz_1_3G46540 and ATTanz_1_4G28350 and AtCg00070 and AtCg00080 and AtCg00220 and AtCg00270 and AtCg00300 and AtCg00550 and AtCg00560 and AtCg00570 and AtCg00580 and AtCg00690 and AtCg00700 | -
photosystem II | 2 H2O, water [chloroplast] + 4 H+, proton [chloroplast] + 4 Photon [chloroplast] + 2 Plastoquinone-9 [chloroplast] + 0.00847227 prot_G00024 [chloroplast] + 0.00585607 prot_G00137 [chloroplast] + 0.00852701 prot_G00232 [chloroplast] + 0.0043989 prot_G00284 [chloroplast] + 0.00411388 prot_G00503 [chloroplast] + 0.00354605 prot_G00579 [chloroplast] + 0.0105973 prot_G00800 [chloroplast] + 0.00334461 prot_G00816 [chloroplast] + 0.00721216 prot_G01079 [chloroplast] + 0.0118793 prot_G01589 [chloroplast] + 0.0170967 prot_G01601 [chloroplast] + 0.0033811 prot_G01684 [chloroplast] + 0.014829 prot_G01779 [chloroplast] + 0.0144323 prot_P56761 [chloroplast] + 0.00342562 prot_P56779 [chloroplast] + 0.00150243 prot_P56781 [chloroplast] + 0.0025454 prot_P56782 [chloroplast] + 0.00239724 prot_P56790 [chloroplast] + 0.00163125 prot_P60129 [chloroplast] + 0.00139477 prot_P61839 [chloroplast] + 0.00161446 prot_P62095 [chloroplast] + 0.00152104 prot_P62100 [chloroplast] + 0.00138054 prot_P62109 [chloroplast] + 0.00172321 prot_P62113 [chloroplast] => O2, oxygen [chloroplast] + 4 H+, proton [thylakoidLumen] + 2 Plastoquinol-9 [chloroplast] | several | 1.10.3.9 | ATTanz_1_CG10300 and ATTanz_1_CG10430 and ATTanz_1_CG11030 and ATTanz_1_CG11570 and ATTanz_1_1G15490 and ATTanz_1_1G42390 and ATTanz_1_1G59910 and ATTanz_1_1G70640 and ATTanz_1_2G14190 and ATTanz_1_2G29960 and ATTanz_1_3G30260 and ATTanz_1_3G46540 and ATTanz_1_4G28350 and AtCg00070 and AtCg00080 and AtCg00220 and AtCg00270 and AtCg00300 and AtCg00550 and AtCg00560 and AtCg00570 and AtCg00580 and AtCg00690 and AtCg00700 | -
photosystem II | 2 H2O, water [chloroplast] + 4 H+, proton [chloroplast] + 4 Photon [chloroplast] + 2 Plastoquinone-9 [chloroplast] + 0.00847227 prot_G00024 [chloroplast] + 0.00585607 prot_G00137 [chloroplast] + 0.00852701 prot_G00232 [chloroplast] + 0.0043989 prot_G00284 [chloroplast] + 0.00411388 prot_G00503 [chloroplast] + 0.00354605 prot_G00579 [chloroplast] + 0.0105973 prot_G00800 [chloroplast] + 0.00334461 prot_G00816 [chloroplast] + 0.00721216 prot_G01079 [chloroplast] + 0.0170967 prot_G01601 [chloroplast] + 0.0033811 prot_G01684 [chloroplast] + 0.0266649 prot_G01698 [chloroplast] + 0.0118793 prot_G01706 [chloroplast] + 0.0144323 prot_P56761 [chloroplast] + 0.00342562 prot_P56779 [chloroplast] + 0.00150243 prot_P56781 [chloroplast] + 0.0025454 prot_P56782 [chloroplast] + 0.00239724 prot_P56790 [chloroplast] + 0.00163125 prot_P60129 [chloroplast] + 0.00139477 prot_P61839 [chloroplast] + 0.00161446 prot_P62095 [chloroplast] + 0.00152104 prot_P62100 [chloroplast] + 0.00138054 prot_P62109 [chloroplast] + 0.00172321 prot_P62113 [chloroplast] => O2, oxygen [chloroplast] + 4 H+, proton [thylakoidLumen] + 2 Plastoquinol-9 [chloroplast] | several | 1.10.3.9 | ATTanz_1_CG10190 and ATTanz_1_CG10540 and ATTanz_1_CG11030 and ATTanz_1_CG11570 and ATTanz_1_1G15490 and ATTanz_1_1G42390 and ATTanz_1_1G59910 and ATTanz_1_1G70640 and ATTanz_1_2G14190 and ATTanz_1_2G29960 and ATTanz_1_3G30260 and ATTanz_1_3G46540 and ATTanz_1_4G28350 and AtCg00070 and AtCg00080 and AtCg00220 and AtCg00270 and AtCg00300 and AtCg00550 and AtCg00560 and AtCg00570 and AtCg00580 and AtCg00690 and AtCg00700 | -
photosystem II | 2 H2O, water [chloroplast] + 4 H+, proton [chloroplast] + 4 Photon [chloroplast] + 2 Plastoquinone-9 [chloroplast] + 0.00847227 prot_G00024 [chloroplast] + 0.00585607 prot_G00137 [chloroplast] + 0.00852701 prot_G00232 [chloroplast] + 0.0043989 prot_G00284 [chloroplast] + 0.00411388 prot_G00503 [chloroplast] + 0.00354605 prot_G00579 [chloroplast] + 0.0105973 prot_G00800 [chloroplast] + 0.00334461 prot_G00816 [chloroplast] + 0.00721216 prot_G01079 [chloroplast] + 0.0118793 prot_G01706 [chloroplast] + 0.0033811 prot_G01765 [chloroplast] + 0.0167511 prot_G01767 [chloroplast] + 0.014829 prot_G01779 [chloroplast] + 0.0144323 prot_P56761 [chloroplast] + 0.00342562 prot_P56779 [chloroplast] + 0.00150243 prot_P56781 [chloroplast] + 0.0025454 prot_P56782 [chloroplast] + 0.00239724 prot_P56790 [chloroplast] + 0.00163125 prot_P60129 [chloroplast] + 0.00139477 prot_P61839 [chloroplast] + 0.00161446 prot_P62095 [chloroplast] + 0.00152104 prot_P62100 [chloroplast] + 0.00138054 prot_P62109 [chloroplast] + 0.00172321 prot_P62113 [chloroplast] => O2, oxygen [chloroplast] + 4 H+, proton [thylakoidLumen] + 2 Plastoquinol-9 [chloroplast] | several | 1.10.3.9 | ATTanz_1_CG10190 and ATTanz_1_CG10430 and ATTanz_1_CG11350 and ATTanz_1_CG11360 and ATTanz_1_1G15490 and ATTanz_1_1G42390 and ATTanz_1_1G59910 and ATTanz_1_1G70640 and ATTanz_1_2G14190 and ATTanz_1_2G29960 and ATTanz_1_3G30260 and ATTanz_1_3G46540 and ATTanz_1_4G28350 and AtCg00070 and AtCg00080 and AtCg00220 and AtCg00270 and AtCg00300 and AtCg00550 and AtCg00560 and AtCg00570 and AtCg00580 and AtCg00690 and AtCg00700 | -
photosystem II | 2 H2O, water [chloroplast] + 4 H+, proton [chloroplast] + 4 Photon [chloroplast] + 2 Plastoquinone-9 [chloroplast] + 0.00847227 prot_G00024 [chloroplast] + 0.00585607 prot_G00137 [chloroplast] + 0.00852701 prot_G00232 [chloroplast] + 0.0043989 prot_G00284 [chloroplast] + 0.00411388 prot_G00503 [chloroplast] + 0.00354605 prot_G00579 [chloroplast] + 0.0105973 prot_G00800 [chloroplast] + 0.00334461 prot_G00816 [chloroplast] + 0.00721216 prot_G01079 [chloroplast] + 0.0033811 prot_G01664 [chloroplast] + 0.0118793 prot_G01706 [chloroplast] + 0.0170967 prot_G01731 [chloroplast] + 0.014829 prot_G01779 [chloroplast] + 0.0144323 prot_P56761 [chloroplast] + 0.00342562 prot_P56779 [chloroplast] + 0.00150243 prot_P56781 [chloroplast] + 0.0025454 prot_P56782 [chloroplast] + 0.00239724 prot_P56790 [chloroplast] + 0.00163125 prot_P60129 [chloroplast] + 0.00139477 prot_P61839 [chloroplast] + 0.00161446 prot_P62095 [chloroplast] + 0.00152104 prot_P62100 [chloroplast] + 0.00138054 prot_P62109 [chloroplast] + 0.00172321 prot_P62113 [chloroplast] => O2, oxygen [chloroplast] + 4 H+, proton [thylakoidLumen] + 2 Plastoquinol-9 [chloroplast] | several | 1.10.3.9 | ATTanz_1_CG10190 and ATTanz_1_CG10430 and ATTanz_1_CG11260 and ATTanz_1_CG11450 and ATTanz_1_1G15490 and ATTanz_1_1G42390 and ATTanz_1_1G59910 and ATTanz_1_1G70640 and ATTanz_1_2G14190 and ATTanz_1_2G29960 and ATTanz_1_3G30260 and ATTanz_1_3G46540 and ATTanz_1_4G28350 and AtCg00070 and AtCg00080 and AtCg00220 and AtCg00270 and AtCg00300 and AtCg00550 and AtCg00560 and AtCg00570 and AtCg00580 and AtCg00690 and AtCg00700 | -
photosystem II | 2 H2O, water [chloroplast] + 4 H+, proton [chloroplast] + 4 Photon [chloroplast] + 2 Plastoquinone-9 [chloroplast] + 0.00847227 prot_G00024 [chloroplast] + 0.00585607 prot_G00137 [chloroplast] + 0.00852701 prot_G00232 [chloroplast] + 0.0043989 prot_G00284 [chloroplast] + 0.00411388 prot_G00503 [chloroplast] + 0.00354605 prot_G00579 [chloroplast] + 0.00334461 prot_G00816 [chloroplast] + 0.00721216 prot_G01079 [chloroplast] + 0.0106338 prot_G01365 [chloroplast] + 0.0106965 prot_G01588 [chloroplast] + 0.0266649 prot_G01696 [chloroplast] + 0.0170967 prot_G01717 [chloroplast] + 0.0033811 prot_G01722 [chloroplast] + 0.0144323 prot_P56761 [chloroplast] + 0.00342562 prot_P56779 [chloroplast] + 0.00150243 prot_P56781 [chloroplast] + 0.0025454 prot_P56782 [chloroplast] + 0.00239724 prot_P56790 [chloroplast] + 0.00163125 prot_P60129 [chloroplast] + 0.00139477 prot_P61839 [chloroplast] + 0.00161446 prot_P62095 [chloroplast] + 0.00152104 prot_P62100 [chloroplast] + 0.00138054 prot_P62109 [chloroplast] + 0.00172321 prot_P62113 [chloroplast] => O2, oxygen [chloroplast] + 4 H+, proton [thylakoidLumen] + 2 Plastoquinol-9 [chloroplast] | several | 1.10.3.9 | ATTanz_1_CG10360 and ATTanz_1_CG10590 and ATTanz_1_CG11150 and ATTanz_1_CG11460 and ATTanz_1_1G15490 and ATTanz_1_1G42390 and ATTanz_1_1G59910 and ATTanz_1_1G70640 and ATTanz_1_2G14190 and ATTanz_1_2G29960 and ATTanz_1_3G30260 and ATTanz_1_4G28350 and ATTanz_1_5G66040 and AtCg00070 and AtCg00080 and AtCg00220 and AtCg00270 and AtCg00300 and AtCg00550 and AtCg00560 and AtCg00570 and AtCg00580 and AtCg00690 and AtCg00700 | -

Subsystem: Lightreactions